Path2Models BMID000000141744: Reactions with no subsystem (part 3 of 5)
Organism: Desulfarculus baarsii (strain ATCC 33931 / DSM 2075 / VKM B-1802 / 2st14)
622 reactions and 439 genes.

244. MNXR37315_i, EC 2.3.1.41
   a 3-oxo-cis-Δ7-tetradecenoyl-[acp] + CO(2) + holo-[acyl-carrier protein] <=> a cis-Δ5-dodecenoyl-[acp] + a malonyl-[acp]  (intracellular)
   Genes: MetaCyc_GH2J_2423_MONOMER or MetaCyc_GH2J_1410_MONOMER

245. MNXR24132_i, EC 1.3.1.10
   H(+) + a trans-Δ3-cis-Δ5-dodecenoyl-[acp] + NADPH <=> a cis-Δ5-dodecenoyl-[acp] + NADP(+)  (intracellular)

246. MNXR24130_i, EC 1.1.1.100
   H(+) + a 3-oxo-cis-Δ5-dodecenoyl-[acp] + NADPH <=> a 3R-hydroxy cis Δ5-dodecenoyl-[acp] + NADP(+)  (intracellular)
   Genes: MetaCyc_GH2J_2425_MONOMER

247. MNXR24131_i, EC 4.2.1.59
   a trans-Δ3-cis-Δ5-dodecenoyl-[acp] + H2O <=> a 3R-hydroxy cis Δ5-dodecenoyl-[acp]  (intracellular)
   Genes: MetaCyc_GH2J_2141_MONOMER

248. MNXR64011_i, EC 1.1.1.100
   H(+) + a cis,cis-delta13,31-3-oxo-C50:2-[acp] + NADPH <=> a cis,cis-delta13,31-3-hydroxy C50:2-[acp] + NADP(+)  (intracellular)
   Genes: MetaCyc_GH2J_2425_MONOMER

249. MNXR24442_i, EC 1.1.1.100
   NADPH + a 3-oxo-behenoyl-[acp] <=> NADP(+) + a (R)-3-hydroxybehenoyl-[acp]  (intracellular)
   Genes: MetaCyc_GH2J_2425_MONOMER

250. MNXR24505_i, EC 4.2.1.-
   H2O + a trans-docos-2-enoyl-[acp] <=> a (R)-3-hydroxybehenoyl-[acp]  (intracellular)

251. MNXR23868_i, EC 1.1.1.100
   H(+) + NADPH + a 3-oxo-octanoyl-[acp] <=> a (R)-3-hydroxyoctanoyl-[acp] + NADP(+)  (intracellular)

252. MNXR20007_i, EC 4.2.1.59
   H2O + a trans oct-2-enoyl-[acp] <=> a (R)-3-hydroxyoctanoyl-[acp]  (intracellular)

253. MNXR62701_i
   H(+) + NADPH + selenodiglutathione(2-) <=> H(+) + NADP(+) + glutathione + glutathioselenol(1-)  (intracellular)

254. MNXR62703_i
   H(+) + NADPH + glutathioselenol(1-) <=> NADP(+) + glutathione + hydrogen selenide  (intracellular)

255. MNXR62674_i, EC 1.8.4.9
   3 H(+) + selenous acid + AMP + glutathione disulfide(2-) <=> 2 H(+) + adenosine 5'-phosphoselenate + 2 glutathione  (intracellular)

256. MNXR64037_i, EC 1.1.1.100
   H(+) + a cis,cis-delta9,21-3-oxo-C40:2-[acp] + NADPH <=> a cis,cis-delta9,21-3-hydroxyC40:2-[acp] + NADP(+)  (intracellular)
   Genes: MetaCyc_GH2J_2425_MONOMER

257. MNXR23871_i, EC 1.1.1.100
   H(+) + NADPH + a 3-oxo-decanoyl-[acp] <=> NADP(+) + an (R)-3-hydroxydecanoyl-[acp]  (intracellular)

258. MNXR20342_i, EC 4.2.1.59
   H2O + a trans-Δ2-decenoyl-[acp] <=> an (R)-3-hydroxydecanoyl-[acp]  (intracellular)

259. MNXR64025_i, EC 1.1.1.100
   H(+) + a cis,cis-delta17,35-3-oxo-C54:2-[acp] + NADPH <=> a cis,cis-delta17,35-3-hydroxyC54:2-[acp] + NADP(+)  (intracellular)
   Genes: MetaCyc_GH2J_2425_MONOMER

260. MNXR64058_i, EC 1.1.1.100
   H(+) + a cis,cis-delta5,17-3-oxo-C36:2-[acp] + NADPH <=> a cis,cis-delta5,17-3-hydroxyC36:2[acp] + NADP(+)  (intracellular)
   Genes: MetaCyc_GH2J_2425_MONOMER

261. MNXR23874_i, EC 1.1.1.100
   H(+) + NADPH + a 3-oxo-dodecanoyl-[acp] <=> a (R)-3-hydroxydodecanoyl-[acp] + NADP(+)  (intracellular)

262. MNXR23875_i, EC 4.2.1.59
   H2O + a trans dodec-2-enoyl-[acp] <=> a (R)-3-hydroxydodecanoyl-[acp]  (intracellular)

263. MNXR64075_i, EC 1.1.1.100
   H(+) + a cis,cis-delta11,23-3-oxo-C42:2-[acp] + NADPH <=> a cis,cis-delta11,23-3-hydroxyC42:2-[acp] + NADP(+)  (intracellular)
   Genes: MetaCyc_GH2J_2425_MONOMER

264. MNXR23861_i, EC 1.1.1.100
   H(+) + NADPH + an acetoacetyl-[acp] <=> NADP(+) + a (R)-3-hydroxybutanoyl-[acp]  (intracellular)
   Genes: MetaCyc_GH2J_2425_MONOMER

265. MNXR20006_i, EC 4.2.1.59
   H2O + a crotonyl-[acp] <=> a (R)-3-hydroxybutanoyl-[acp]  (intracellular)

266. MNXR62733_i, EC 1.1.1.100
   H(+) + NADPH + 3-oxo-eicosatrienoyl-CoA <=> NADP(+) + 3-hydroxy-eicosatrienoyl-CoA  (intracellular)
   Genes: MetaCyc_GH2J_2425_MONOMER

267. MNXR23864_i, EC 1.1.1.100
   H(+) + NADPH + a 3-oxo-hexanoyl-[acp] <=> an (R)-3-hydroxyhexanoyl-[acp] + NADP(+)  (intracellular)

268. MNXR23865_i, EC 4.2.1.59
   H2O + a trans hex-2-enoyl-[acp] <=> an (R)-3-hydroxyhexanoyl-[acp]  (intracellular)

269. MNXR20969_i, EC 1.1.1.100
   H(+) + a 3-oxo-cis-Δ9-hexadecenoyl-[acp] + NADPH <=> a 3R-hydroxy cis Δ9-hexadecenoyl-[acp] + NADP(+)  (intracellular)

270. MNXR20970_i, EC 4.2.1.59
   a 3R-hydroxy cis Δ9-hexadecenoyl-[acp] <=> a trans-Δ3-cis-Δ9-hexadecenoyl-[acp] + H2O  (intracellular)

271. MNXR62742_i, EC 1.1.1.100
   H(+) + NADPH + a 3-oxo-docosapentaenoyl [acp] <=> NADP(+) + 3R-hydroxy-docosapentaenoyl [acp]  (intracellular)

272. MNXR64056_i, EC 1.1.1.100
   H(+) + a cis,cis-delta7,25-3-oxo-C44:2-[acp] + NADPH <=> a cis,cis-delta7,25-3-hydroxyC44:2-[acp] + NADP(+)  (intracellular)
   Genes: MetaCyc_GH2J_2425_MONOMER

273. MNXR64080_i, EC 1.1.1.100
   H(+) + a cis-delta5-3-oxo-C24:1-[acp] + NADPH <=> a cis-delta5-3-hydroxyC24:1-[acp] + NADP(+)  (intracellular)

274. MNXR64017_i, EC 1.1.1.100
   H(+) + a cis,cis-delta15,33-3-oxo-C52:2-[acp] + NADPH <=> a cis,cis-delta15,33-3-hydroxy C52:2-[acp] + NADP(+)  (intracellular)
   Genes: MetaCyc_GH2J_2425_MONOMER

275. MNXR64024_i, EC 1.1.1.100
   H(+) + a cis,cis-delta5,23-3-oxo-C42:2-[acp] + NADPH <=> a cis,cis-delta5,23-3-hydroxyC42:2-[acp] + NADP(+)  (intracellular)
   Genes: MetaCyc_GH2J_2425_MONOMER

276. MNXR64091_i, EC 1.1.1.100
   H(+) + a cis,cis-delta19,31-3-oxo-C50:2-[acp] + NADPH <=> a cis,cis-delta19,31-3-hydroxyC50:2-[acp] + NADP(+)  (intracellular)
   Genes: MetaCyc_GH2J_2425_MONOMER

277. MNXR21510_i, EC 1.1.1.100
   H(+) + a 3-oxo-pimelyl-[acp] methyl ester + NADPH <=> a 3R-hydroxypimelyl-[acp] methyl ester + NADP(+)  (intracellular)

278. MNXR21511_i, EC 4.2.1.59
   a 3R-hydroxypimelyl-[acp] methyl ester <=> an enoylpimelyl-[acp] methyl ester + H2O  (intracellular)

279. MNXR64040_i, EC 1.1.1.100
   H(+) + a cis,cis-delta7,19-3-oxo-C38:2-[acp] + NADPH <=> a cis,cis-delta7,19-3-hydroxyC38:2-[acp] + NADP(+)  (intracellular)
   Genes: MetaCyc_GH2J_2425_MONOMER

280. MNXR64074_i, EC 1.1.1.100
   H(+) + a cis,cis-delta21,39-3-oxo-C58:2-[acp] + NADPH <=> a cis,cis-delta21,39-3-hydroxyC58:2-[acp] + NADP(+)  (intracellular)
   Genes: MetaCyc_GH2J_2425_MONOMER

281. MNXR64085_i, EC 1.1.1.100
   H(+) + a cis,cis-delta11,29-3-oxo-C48:2-[acp] + NADPH <=> a cis,cis-delta11,29-3-hydroxy C48:2-[acp] + NADP(+)  (intracellular)
   Genes: MetaCyc_GH2J_2425_MONOMER

282. MNXR20965_i, EC 1.1.1.100
   H(+) + a 3-oxo-cis-Δ7-tetradecenoyl-[acp] + NADPH <=> a 3R-hydroxy cis Δ7-tetradecenoyl-[acp] + NADP(+)  (intracellular)
   Genes: MetaCyc_GH2J_2425_MONOMER

283. MNXR20966_i, EC 4.2.1.59
   a 3R-hydroxy cis Δ7-tetradecenoyl-[acp] <=> a trans-Δ3-cis-Δ7-tetradecenoyl-[acp] + H2O  (intracellular)

284. MNXR23892_i, EC 1.1.1.100
   H(+) + a 3-oxo-cis-vaccenoyl-[acp] + NADPH <=> a (R)-3-hydroxy-cis-vaccenoyl-[acp] + NADP(+)  (intracellular)

285. MNXR23893_i, EC 4.2.1.59
   a (R)-3-hydroxy-cis-vaccenoyl-[acp] <=> a cis-vaccen-2-enoyl-[acp] + H2O  (intracellular)

286. MNXR23894_i
   H(+) + a cis-vaccen-2-enoyl-[acp] + NADPH <=> a cis-vaccenoyl-[acp] + NADP(+)  (intracellular)

287. MNXR37890_i, EC 3.1.2.14
   H(+) + cis-vaccenate + holo-[acyl-carrier protein] <=> a cis-vaccenoyl-[acp] + H2O  (intracellular)

288. MNXR64031_i, EC 1.1.1.100
   H(+) + a cis,cis-delta13,25-3-oxo-C44:2-[acp] + NADPH <=> a cis,cis-delta13,25-3-hydroxyC44:2-[acp] + NADP(+)  (intracellular)
   Genes: MetaCyc_GH2J_2425_MONOMER

289. MNXR64012_i, EC 1.1.1.100
   H(+) + a cis-delta19-3-oxo-C38:1-[acp] + NADPH <=> a cis-delta19-3-hydroxyC38:1-[acp] + NADP(+)  (intracellular)

290. MNXR64043_i, EC 1.1.1.100
   H(+) + a cis-delta21-3-oxo-C40:1-[acp] + NADPH <=> a cis-delta21-3-hydroxyC40:1-[acp] + NADP(+)  (intracellular)

291. MNXR23882_i, EC 1.1.1.100
   H(+) + NADPH + a 3-oxo-palmitoyl-[acp] <=> an (R)-3-hydroxypalmitoyl-[acp] + NADP(+)  (intracellular)

292. MNXR20008_i, EC 4.2.1.59
   H2O + a trans hexadecenoyl-[acp] <=> an (R)-3-hydroxypalmitoyl-[acp]  (intracellular)

293. MNXR64021_i, EC 1.1.1.100
   H(+) + a cis-delta11-3-oxo-C30:1-[acp] + NADPH <=> a cis-delta11-3-hydroxyC30:1-[acp] + NADP(+)  (intracellular)

294. MNXR64035_i, EC 1.1.1.100
   H(+) + a cis-delta9-3-oxo-C28:1-[acp] + NADPH <=> a cis-delta9-3-hydroxyC28:1-[acp] + NADP(+)  (intracellular)

295. MNXR24381_i, EC 1.3.1.-
   a (1'-hydroxy-3',5'-dioxo-2'-(3''-oxobutanoyl)cyclohexyl)-3,5-dioxohexanethioate-[PKS-acp] + NADPH <=> a (1',5'-dihydroxy-3'-oxo-2'-(3''-oxobutanoyl)cyclohexyl)-3,5-dioxohexanethioate-[PKS-acp] + NADP(+)  (intracellular)
   Genes: MetaCyc_GH2J_1042_MONOMER or MetaCyc_GH2J_1949_MONOMER

296. MNXR64079_i, EC 1.1.1.100
   H(+) + a cis,cis-delta17,29-3-oxo-C48:2-[acp] + NADPH <=> a cis,cis-delta17,29-3-hydroxyC48:2-[acp] + NADP(+)  (intracellular)
   Genes: MetaCyc_GH2J_2425_MONOMER

297. RXN-14014
   (4S)-4-hydroxy-2,3,4,5-tetrahydro-(2S)-dipicolinate + NADPH + H(+) <=> (S)-2,3,4,5-tetrahydrodipicolinate(2-) + NADP(+) + H2O  (intracellular)
   Genes: MetaCyc_GH2J_1909_MONOMER

298. MNXR20331_i, EC 1.3.1.10
   H(+) + a trans-2-enoyl-[acyl-carrier protein] + NADPH <=> NADP(+) + a 2,3,4-saturated fatty acyl-[acp]  (intracellular)

299. MNXR36837_i, EC 2.3.1.41
   CO(2) + a 3-oxoacyl-[acp] + holo-[acyl-carrier protein] <=> a 2,3,4-saturated fatty acyl-[acp] + a malonyl-[acp]  (intracellular)
   Genes: MetaCyc_GH2J_1410_MONOMER

300. MNXR63931_i, EC 2.3.1.51
   a 1,2-diacylglycerol-3-phosphate + holo-[acyl-carrier protein] <=> 1-acyl-sn-glycerol 3-phosphate + a 2,3,4-saturated fatty acyl-[acp]  (intracellular)
   Genes: MetaCyc_GH2J_134_MONOMER

301. acyl-ACP:1-acyl-sn-glycerol-3-phosphate 2-O-acyltransferase, EC 2.3.1.51
   a 1,2-diacylglycerol-3-phosphate + holo-[acyl-carrier protein] <=> 1-acyl-sn-glycerol 3-phosphate + acyl-[acyl-carrier protein]  (intracellular)
   Genes: MetaCyc_GH2J_1128_MONOMER or MetaCyc_GH2J_134_MONOMER

302. acyl-ACP:sn-glycerol-3-phosphate 1-O-acyltransferase, EC 2.3.1.15
   sn-glycerol 3-phosphate(2-) + acyl-[acyl-carrier protein] <=> 1-acyl-sn-glycerol 3-phosphate + holo-[acyl-carrier protein]  (intracellular)

303. MNXR64009_i, EC 2.3.1.41
   a cis-delta17-C36:1-[acp] + a malonyl-[acp] <=> a cis-delta19-3-oxo-C38:1-[acp] + CO(2) + holo-[acyl-carrier protein]  (intracellular)
   Genes: MetaCyc_GH2J_1410_MONOMER

304. MNXR64020_i, EC 2.3.1.41
   a cis-delta11-3-oxo-C30:1-[acp] + CO(2) + holo-[acyl-carrier protein] <=> a cis-delta9-C28:1-[acp] + a malonyl-[acp]  (intracellular)
   Genes: MetaCyc_GH2J_1410_MONOMER

305. MNXR64045_i, EC 2.3.1.41
   a cis-delta5-C24:1-[acp] + a malonyl-[acp] <=> a cis-delta7-3-oxo-C26:1-[acp] + CO(2) + holo-[acyl-carrier protein]  (intracellular)
   Genes: MetaCyc_GH2J_1410_MONOMER

306. MNXR37885_i, EC 2.3.1.41
   CO(2) + a 3-oxo-palmitoyl-[acp] + holo-[acyl-carrier protein] <=> a myristoyl-[acp] + a malonyl-[acp]  (intracellular)
   Genes: MetaCyc_GH2J_1410_MONOMER

307. MNXR63797_i, EC 2.3.1.41
   H(+) + a myristoyl-[acp] + malonyl-CoA <=> CoA + CO(2) + a 3-oxo-palmitoyl-[acp]  (intracellular)
   Genes: MetaCyc_GH2J_2423_MONOMER or MetaCyc_GH2J_1410_MONOMER

308. MNXR61462_i, EC 1.2.2.4
   2 H(+) + 2 ferrocytochrome b-561 + CO(2) <=> 2 ferricytochrome b-561 + H2O + carbon monoxide  (intracellular)
   Genes: MetaCyc_GH2J_243_MONOMER or MetaCyc_GH2J_247_MONOMER

309. MNXR61853_i, EC 2.3.1.169
   CoA + a [methyl-Co(III) corrinoid Fe-S protein] + carbon monoxide <=> acetyl-CoA(4-) + a [Co(I) corrinoid Fe-S protein]  (intracellular)
   Genes: MetaCyc_GH2J_243_MONOMER or MetaCyc_GH2J_247_MONOMER or MetaCyc_GH2J_244_MONOMER

310. MNXR61995_i, EC 2.3.1.16
   CoA + 3-oxo-fatty acyl-CoA(4-) <=> acetyl-CoA(4-) + a 2,3,4-saturated fatty acyl CoA  (intracellular)
   Genes: MetaCyc_GH2J_88_MONOMER

311. MNXR61858_i, EC 6.2.1.3
   diphosphate(3-) + AMP + a 2,3,4-saturated fatty acyl CoA <=> CoA + ATP + a 2,3,4-saturated fatty acid  (intracellular)
   Genes: MetaCyc_GH2J_3250_MONOMER

312. MNXR61857_i, EC 1.3.8.-
   an oxidized electron-transfer flavoprotein + a 2,3,4-saturated fatty acyl CoA <=> a reduced electron-transfer flavoprotein + a trans-2-enoyl-CoA  (intracellular)
   Genes: MetaCyc_GH2J_518_MONOMER or MetaCyc_GH2J_588_MONOMER or MetaCyc_GH2J_991_MONOMER or MetaCyc_GH2J_1193_MONOMER or MetaCyc_GH2J_1531_MONOMER or MetaCyc_GH2J_1581_MONOMER or MetaCyc_GH2J_1734_MONOMER or MetaCyc_GH2J_2484_MONOMER or MetaCyc_GH2J_3066_MONOMER or MetaCyc_GH2J_3183_MONOMER or MetaCyc_GH2J_3244_MONOMER or MetaCyc_GH2J_3251_MONOMER or MetaCyc_GH2J_3304_MONOMER or MetaCyc_GH2J_3305_MONOMER or MetaCyc_GH2J_3312_MONOMER

313. MNXR24757_i, EC 1.5.8.3
   H2O + an oxidized electron-transfer flavoprotein + sarcosine <=> a reduced electron-transfer flavoprotein + glycine + formaldehyde  (intracellular)

314. MNXR63858_i, EC 1.3.8.4
   an oxidized electron-transfer flavoprotein + isovaleryl-CoA <=> a reduced electron-transfer flavoprotein + 3-methylcrotonyl-CoA  (intracellular)
   Genes: MetaCyc_GH2J_31_MONOMER

315. MNXR62994_i, EC 1.3.8.1
   an oxidized electron-transfer flavoprotein + a short-chain 2,3,4-saturated fatty acyl CoA <=> a reduced electron-transfer flavoprotein + a short-chain trans-2,3-dehydroacyl-CoA  (intracellular)
   Genes: MetaCyc_GH2J_1308_MONOMER or MetaCyc_GH2J_1314_MONOMER or MetaCyc_GH2J_1981_MONOMER or MetaCyc_GH2J_2428_MONOMER or MetaCyc_GH2J_2488_MONOMER

316. MNXR20180_i, EC 1.3.8.1
   crotonoyl-CoA(4-) + a reduced electron-transfer flavoprotein <=> an oxidized electron-transfer flavoprotein + butanoyl-CoA  (intracellular)

317. MNXR63112_i, EC 1.3.8.7
   an oxidized electron-transfer flavoprotein + decanoyl-CoA <=> a reduced electron-transfer flavoprotein + trans-dec-2-enoyl-CoA  (intracellular)
   Genes: MetaCyc_GH2J_518_MONOMER or MetaCyc_GH2J_588_MONOMER or MetaCyc_GH2J_991_MONOMER or MetaCyc_GH2J_1193_MONOMER or MetaCyc_GH2J_1531_MONOMER or MetaCyc_GH2J_1581_MONOMER or MetaCyc_GH2J_1734_MONOMER or MetaCyc_GH2J_2484_MONOMER or MetaCyc_GH2J_3066_MONOMER or MetaCyc_GH2J_3183_MONOMER or MetaCyc_GH2J_3244_MONOMER or MetaCyc_GH2J_3251_MONOMER or MetaCyc_GH2J_3304_MONOMER or MetaCyc_GH2J_3305_MONOMER or MetaCyc_GH2J_3312_MONOMER

318. MNXR62459_i, EC 1.3.8.7
   an oxidized electron-transfer flavoprotein + a medium-chain 2,3,4-saturated fatty acyl CoA <=> a reduced electron-transfer flavoprotein + a medium-chain trans-2,3-dehydroacyl-CoA  (intracellular)
   Genes: MetaCyc_GH2J_518_MONOMER or MetaCyc_GH2J_588_MONOMER or MetaCyc_GH2J_991_MONOMER or MetaCyc_GH2J_1193_MONOMER or MetaCyc_GH2J_1531_MONOMER or MetaCyc_GH2J_1581_MONOMER or MetaCyc_GH2J_1734_MONOMER or MetaCyc_GH2J_2484_MONOMER or MetaCyc_GH2J_3066_MONOMER or MetaCyc_GH2J_3183_MONOMER or MetaCyc_GH2J_3244_MONOMER or MetaCyc_GH2J_3251_MONOMER or MetaCyc_GH2J_3304_MONOMER or MetaCyc_GH2J_3305_MONOMER or MetaCyc_GH2J_3312_MONOMER

319. MNXR36760_i, EC 1.3.8.5
   an oxidized electron-transfer flavoprotein + 2-methylbutanoyl-CoA <=> a reduced electron-transfer flavoprotein + 2-methylbut-2-enoyl-CoA  (intracellular)

320. MNXR64201_i, EC 4.2.1.17
   H2O + 2-methylbut-2-enoyl-CoA <=> 2-methyl-3-hydroxybutyryl-CoA  (intracellular)
   Genes: MetaCyc_GH2J_32_MONOMER or MetaCyc_GH2J_132_MONOMER or MetaCyc_GH2J_543_MONOMER or MetaCyc_GH2J_683_MONOMER or MetaCyc_GH2J_1056_MONOMER or MetaCyc_GH2J_1119_MONOMER or MetaCyc_GH2J_1135_MONOMER or MetaCyc_GH2J_2482_MONOMER or MetaCyc_GH2J_2485_MONOMER or MetaCyc_GH2J_2933_MONOMER or MetaCyc_GH2J_3078_MONOMER or MetaCyc_GH2J_3310_MONOMER or MetaCyc_GH2J_1136_MONOMER

321. MNXR61443_i, EC 1.1.1.178
   H(+) + NADH(2-) + 2-methylacetoacetyl-CoA(4-) <=> 2-methyl-3-hydroxybutyryl-CoA + NAD(+)  (intracellular)
   Genes: MetaCyc_GH2J_990_MONOMER

322. MNXR61473_i, EC 1.8.1.4
   H(+) + NADH(2-) + a [lipoyl-carrier protein] N6-lipoyl-L-lysine <=> a [lipoyl-carrier protein] N6-dihydrolipoyl-L-lysine + NAD(+)  (intracellular)
   Genes: MetaCyc_GH2J_2234_MONOMER or MetaCyc_GH2J_3033_MONOMER

323. Dihydrolipoamide:NAD+ oxidoreductase, EC 1.8.1.4
   H(+) + NADH(2-) + lipoamide <=> (R)-dihydrolipoamide + NAD(+)  (intracellular)
   Genes: MetaCyc_GH2J_2234_MONOMER or MetaCyc_GH2J_3033_MONOMER

324. MNXR61624_i, EC 1.2.1.-
   CoA + 4-methyl-2-oxopentanoate + NAD(+) <=> NADH(2-) + CO(2) + isovaleryl-CoA  (intracellular)
   Genes: MetaCyc_GH2J_2234_MONOMER

325. MNXR64034_i, EC 2.3.1.41
   a cis-delta11-C30:1-[acp] + a malonyl-[acp] <=> a cis-delta13-3-oxo-C32:1-[acp] + CO(2) + holo-[acyl-carrier protein]  (intracellular)
   Genes: MetaCyc_GH2J_1410_MONOMER

326. MNXR64047_i, EC 2.3.1.41
   a cis-delta13-C32:1-[acp] + a malonyl-[acp] <=> a cis-delta15-3-oxo-C34:1-[acp] + CO(2) + holo-[acyl-carrier protein]  (intracellular)
   Genes: MetaCyc_GH2J_1410_MONOMER

327. MNXR64038_i, EC 2.3.1.41
   a cis-docos-3-enoyl-[acp] + a malonyl-[acp] <=> a cis-delta5-3-oxo-C24:1-[acp] + CO(2) + holo-[acyl-carrier protein]  (intracellular)
   Genes: MetaCyc_GH2J_1410_MONOMER

328. MNXR37884_i, EC 2.3.1.41
   CO(2) + a 3-oxo-myristoyl-[acp] + holo-[acyl-carrier protein] <=> a dodecanoyl-[acp] + a malonyl-[acp]  (intracellular)

329. MNXR37881_i, EC 2.3.1.41
   CO(2) + a 3-oxo-octanoyl-[acp] + holo-[acyl-carrier protein] <=> a malonyl-[acp] + a hexanoyl-[acp]  (intracellular)

330. MNXR24531_i, EC 2.3.1.41
   CoA + CO(2) + a 3-oxo-behenoyl-[acp] <=> icosanoyl-CoA(4-) + a malonyl-[acp]  (intracellular)
   Genes: MetaCyc_GH2J_2423_MONOMER or MetaCyc_GH2J_1410_MONOMER

331. MNXR61508_i, EC 2.3.1.41
   CO(2) + a 3-oxoacyl-[acp] + holo-[acyl-carrier protein] <=> a malonyl-[acp] + acyl-[acyl-carrier protein]  (intracellular)
   Genes: MetaCyc_GH2J_2423_MONOMER or MetaCyc_GH2J_1410_MONOMER

332. MNXR47463_i, EC 2.3.1.41
   CO(2) + an acetoacetyl-[acp] + holo-[acyl-carrier protein] <=> acetyl-[acyl-carrier protein] + a malonyl-[acp]  (intracellular)

333. MNXR37883_i, EC 2.3.1.41
   CO(2) + a 3-oxo-dodecanoyl-[acp] + holo-[acyl-carrier protein] <=> a decanoyl-[acp] + a malonyl-[acp]  (intracellular)
   Genes: MetaCyc_GH2J_2423_MONOMER

334. MNXR63795_i, EC 2.3.1.41
   H(+) + a decanoyl-[acp] + malonyl-CoA <=> CoA + CO(2) + a 3-oxo-dodecanoyl-[acp]  (intracellular)
   Genes: MetaCyc_GH2J_2423_MONOMER or MetaCyc_GH2J_1410_MONOMER

335. MNXR63793_i, EC 2.3.1.41
   H(+) + a hexanoyl-[acp] + malonyl-CoA <=> CoA + CO(2) + a 3-oxo-octanoyl-[acp]  (intracellular)
   Genes: MetaCyc_GH2J_2423_MONOMER or MetaCyc_GH2J_1410_MONOMER

336. MNXR63796_i, EC 2.3.1.41
   H(+) + a dodecanoyl-[acp] + malonyl-CoA <=> CoA + CO(2) + a 3-oxo-myristoyl-[acp]  (intracellular)
   Genes: MetaCyc_GH2J_2423_MONOMER or MetaCyc_GH2J_1410_MONOMER

337. MNXR63792_i, EC 2.3.1.41
   H(+) + a butyryl-[acp] + malonyl-CoA <=> CoA + CO(2) + a 3-oxo-hexanoyl-[acp]  (intracellular)
   Genes: MetaCyc_GH2J_2423_MONOMER or MetaCyc_GH2J_1410_MONOMER

338. MNXR37880_i, EC 2.3.1.41
   CO(2) + a 3-oxo-hexanoyl-[acp] + holo-[acyl-carrier protein] <=> a butyryl-[acp] + a malonyl-[acp]  (intracellular)
   Genes: MetaCyc_GH2J_2423_MONOMER

339. MNXR23948_i, EC 1.3.1.9
   H(+) + NADH(2-) + a crotonyl-[acp] <=> a butyryl-[acp] + NAD(+)  (intracellular)

340. MNXR21503_i
   H(+) + NADH(2-) + 3-dehydrocholate <=> isocholate + NAD(+)  (intracellular)

341. MNXR61625_i
   CoA + 2-oxoglutarate + NAD(+) <=> NADH(2-) + CO(2) + succinyl-CoA  (intracellular)
   Genes: MetaCyc_GH2J_2234_MONOMER

342. MNXR61879_i, EC 2.3.1.109
   H(+) + CoA + N(2)-(3-carboxylatopropionyl)-L-arginine(1-) <=> L-argininium(1+) + succinyl-CoA  (intracellular)

343. MNXR64187_i, EC 6.2.1.5
   ADP + phosphate + succinyl-CoA <=> CoA + succinate(2-) + ATP  (intracellular)
   Genes: MetaCyc_GH2J_1205_MONOMER or MetaCyc_GH2J_1206_MONOMER

344. MNXR55084_i, EC 1.4.3.-, 1.4.3.16
   H(+) + succinate(2-) + Iminoaspartate <=> L-aspartate(1-) + fumarate(2-)  (intracellular)
   Genes: MetaCyc_GH2J_26_MONOMER

345. MNXR20784_i, EC 6.3.4.5
   H(+) + canavaninosuccinate + diphosphate(3-) + AMP <=> O-ureidohomoserine + ATP + L-aspartate(1-)  (intracellular)
   Genes: MetaCyc_GH2J_1915_MONOMER

346. MNXR22505_i, EC 4.3.2.1
   L-canavanine + fumarate(2-) <=> canavaninosuccinate  (intracellular)
   Genes: MetaCyc_GH2J_1914_MONOMER

347. MNXR63213_i, EC 2.3.1.174
   CoA + 3-oxoadipyl-CoA(5-) <=> acetyl-CoA(4-) + succinyl-CoA  (intracellular)
   Genes: MetaCyc_GH2J_2486_MONOMER

348. MNXR61836_i, EC 2.3.1.37
   H(+) + glycine + succinyl-CoA <=> CoA + CO(2) + 5-aminolevulinate  (intracellular)
   Genes: MetaCyc_GH2J_620_MONOMER

349. MNXR64018_i, EC 2.3.1.41
   a cis-delta19-C38:1-[acp] + a malonyl-[acp] <=> a cis-delta21-3-oxo-C40:1-[acp] + CO(2) + holo-[acyl-carrier protein]  (intracellular)
   Genes: MetaCyc_GH2J_2423_MONOMER

350. MNXR64033_i, EC 2.3.1.41
   a cis-delta7-C26:1-[acp] + a malonyl-[acp] <=> a cis-delta9-3-oxo-C28:1-[acp] + CO(2) + holo-[acyl-carrier protein]  (intracellular)
   Genes: MetaCyc_GH2J_2423_MONOMER

351. MNXR37931_i
   a cis-Δ3-decenoyl-[acp] + a malonyl-[acp] <=> a 3-oxo-cis-Δ5-dodecenoyl-[acp] + CO(2) + holo-[acyl-carrier protein]  (intracellular)
   Genes: MetaCyc_GH2J_2423_MONOMER

352. MNXR37201_i, EC 2.3.1.-
   holo-[acyl-carrier protein] + Kdo2-lipid A(6-) <=> (KDO)2-(lauroyl)-lipid IVA + a myristoyl-[acp]  (intracellular)
   Genes: MetaCyc_GH2J_2128_MONOMER

353. MNXR23953_i, EC 1.3.1.9
   H(+) + NADH(2-) + a trans tetradec-2-enoyl-[acp] <=> a myristoyl-[acp] + NAD(+)  (intracellular)

354. MNXR37202_i, EC 2.3.1.-
   (KDO)2-(palmitoleoyl-myristoyl)-lipid A + holo-[acyl-carrier protein] <=> a myristoyl-[acp] + (KDO)2-(palmitoleoyl)-lipid IVA  (intracellular)

355. MNXR37224_i, EC 2.3.1.-
   (KDO)2-(palmitoleoyl)-lipid IVA + holo-[acyl-carrier protein] <=> a palmitoleoyl-[acp] + (KDO)2-lipid IVA  (intracellular)

356. MNXR36778_i, EC 2.3.1.179
   a 3-oxo-cis-vaccenoyl-[acp] + CO(2) + holo-[acyl-carrier protein] <=> a palmitoleoyl-[acp] + a malonyl-[acp]  (intracellular)

357. MNXR62388_i, EC 2.3.1.180
   a 3-oxo-glutaryl-[acp] methyl ester + CoA + CO(2) <=> a malonyl-[acp] + malonyl-CoA methyl ester  (intracellular)

358. MNXR62017_i, EC 2.3.1.39
   H(+) + holo-[acyl-carrier protein] + malonyl-CoA <=> CoA + a malonyl-[acp]  (intracellular)
   Genes: MetaCyc_GH2J_1989_MONOMER

359. MNXR37790_i
   a 3-oxo-petroslinoyl-[acp] + CO(2) + holo-[acyl-carrier protein] <=> a Δ4-hexadecenoyl-[acp] + a malonyl-[acp]  (intracellular)

360. MNXR24189_i
   H(+) + heptosyl-Kdo2-lipid IVA + ADP <=> (KDO)2-lipid IVA + ADP-L-glycero-beta-D-manno-heptose  (intracellular)
   Genes: MetaCyc_GH2J_2125_MONOMER

361. MNXR37961_i, EC 2.4.-.-
   H(+) + ADP + lipid A-core <=> ADP-L-glycero-beta-D-manno-heptose + galactosyl-(glucosyl)3-(heptosyl)3-Kdo2-lipid A-bisphosphate  (intracellular)

362. MNXR63881_i, EC 2.4.1.58
   H(+) + UDP + galactosyl-(glucosyl)3-(heptosyl)3-Kdo2-lipid A-bisphosphate <=> UDP-D-glucose(2-) + galactosyl-(glucosyl)2-(heptosyl)3-Kdo2-lipid A-bisphosphate  (intracellular)

363. MNXR63880_i, EC 2.4.1.73
   H(+) + UDP + galactosyl-(glucosyl)2-(heptosyl)3-Kdo2-lipid A-bisphosphate <=> UDP-D-glucose(2-) + galactosyl-glucosyl-(heptosyl)3-Kdo2-lipid A-bisphosphate  (intracellular)

364. MNXR63879_i, EC 2.4.1.44
   H(+) + UDP + galactosyl-glucosyl-(heptosyl)3-Kdo2-lipid A-bisphosphate <=> UDP-alpha-D-galactose + glucosyl-(heptosyl)3-Kdo2-lipid A-bisphosphate  (intracellular)

365. MNXR37957_i, EC 2.7.1.-
   H(+) + ADP + glucosyl-(heptosyl)3-Kdo2-lipid A-bisphosphate <=> ATP + glucosyl-(heptosyl)3-Kdo2-lipid A-phosphate  (intracellular)

366. MNXR37956_i, EC 2.4.-.-
   H(+) + ADP + glucosyl-(heptosyl)3-Kdo2-lipid A-phosphate <=> ADP-L-glycero-beta-D-manno-heptose + glucosyl-(heptosyl)2-Kdo2-lipid A-phosphate  (intracellular)
   Genes: MetaCyc_GH2J_2123_MONOMER

367. MNXR37955_i, EC 2.7.1.-
   H(+) + ADP + glucosyl-(heptosyl)2-Kdo2-lipid A-phosphate <=> ATP + glucosyl-(heptosyl)2-Kdo2-lipid A  (intracellular)

368. MNXR63878_i, EC 2.4.1.-
   H(+) + UDP + glucosyl-(heptosyl)2-Kdo2-lipid A <=> UDP-D-glucose(2-) + (heptosyl)2-Kdo2-lipid A  (intracellular)
   Genes: MetaCyc_GH2J_2122_MONOMER

369. MNXR37951_i, EC 2.-.-.-
   H(+) + ADP + (heptosyl)2-Kdo2-lipid A <=> ADP-L-glycero-beta-D-manno-heptose + heptosyl-Kdo2-lipid A  (intracellular)
   Genes: MetaCyc_GH2J_2127_MONOMER

370. MNXR37953_i, EC 2.4.-.-
   2 H(+) + ADP-L-glycero-beta-D-manno-heptose + Kdo2-lipid A(6-) <=> ADP + heptosyl-Kdo2-lipid A  (intracellular)
   Genes: MetaCyc_GH2J_2125_MONOMER

371. MNXR61617_i, EC 2.7.8.6
   UMP(2-) + α-D-galactosyl-diphosphoundecaprenol <=> ditrans,octacis-undecaprenyl phosphate + UDP-alpha-D-galactose  (intracellular)
   Genes: MetaCyc_GH2J_466_MONOMER

372. MNXR37391_i, EC 2.7.8.13
   ditrans,octacis-undecaprenyl phosphate + UDP-N-acetylmuramoyl-L-alanyl-γ-D-glutamyl-L-lysyl-D-alanine <=> N-acetylmuramoyl-L-alanyl-γ-D-glutamyl-L-lysyl- D-alanyl-diphosphoundecaprenol + UMP(2-)  (intracellular)
   Genes: MetaCyc_GH2J_2830_MONOMER

373. MNXR62354_i, EC 2.4.1.227
   H(+) + N-acetylmuramoyl-L-alanyl-D-glutamyl-L-lysyl-D-alanine-diphosphoundecaprenyl-N-acetylglucosamine + UDP <=> N-acetylmuramoyl-L-alanyl-γ-D-glutamyl-L-lysyl- D-alanyl-diphosphoundecaprenol + UDP-N-acetyl-alpha-D-glucosamine(2-)  (intracellular)
   Genes: MetaCyc_GH2J_2833_MONOMER

374. MNXR62270_i, EC 2.4.1.227
   H(+) + N-acetylglucosamine--N-acetylmuramyl-(pentapeptide) pyrophosphoryl-decaprenol + UDP <=> N-acetylmuramoyl-pentapeptide-diphospho-decaprenol + UDP-N-acetyl-alpha-D-glucosamine(2-)  (intracellular)
   Genes: MetaCyc_GH2J_2833_MONOMER